One subsystem of . (ModelSEED/MicrobiomeNotebooks), a genome-scale metabolic model of Eggerthella lenta DSM 2243: 9 reactions and 2 genes.
The model file names no subsystems; reactions are grouped by the subsystem or pathway that their identifiers have in BiGG, VMH, KEGG or MetaCyc, so a group may be only a fragment of its pathway.

1. sn-Glycero-3-phosphocholine glycerophosphohydrolase, EC 3.1.4.2, 3.1.4.46
   H2O + Glycerophosphocholine → H+ + Glycerol-3-phosphate + Choline  (cytosol)
   Genes: LPHMCO_13635

2. sn-Glycerol-3-phosphate:NADP+ 2-oxidoreductase, EC 1.1.1.94
   NADP + Glycerol-3-phosphate ⇌ NADPH + H+ + Glycerone-phosphate  (cytosol)
   Genes: LPHMCO_06805

3. sn-Glycerol-3-phosphate:NAD+ 2-oxidoreductase, EC 1.1.1.8, 1.1.1.94
   NAD + Glycerol-3-phosphate ⇌ NADH + H+ + Glycerone-phosphate  (cytosol)
   Genes: LPHMCO_06805

4. Geranylgeranyl diphosphate:sn-glyceryl phosphate geranylgeranyltransferase, EC 2.5.1.41
   Glycerol-3-phosphate + Geranylgeranyl diphosphate → sn-3-O-(Geranylgeranyl)glycerol 1-phosphate + PPi  (cytosol)

5. Geranylgeranyl diphosphate:sn-3-O-(geranylgeranyl)glycerol 1-phosphate geranylgeranyltransferase, EC 2.5.1.42
   Geranylgeranyl diphosphate + sn-3-O-(Geranylgeranyl)glycerol 1-phosphate → 2,3-Bis-O-(geranylgeranyl)glycerol 1-phosphate + PPi + H+  (cytosol)

6. CTP:2,3-bis-O-(geranylgeranyl)-sn-glycerol-1-phosphatecytidylyltransferase, EC 2.7.7.67
   CTP + 2,3-Bis-O-(geranylgeranyl)glycerol 1-phosphate → PPi + CDP-2,3-bis-O-(geranylgeranyl)-sn-glycerol  (cytosol)

7. CDP-2,3-bis-O-(geranylgeranyl)-sn-glycerol:L-serine 2,3-bis-O-(geranylgeranyl)-sn-glycerol phosphotransferase, EC 2.7.8.38
   CDP-2,3-bis-O-(geranylgeranyl)-sn-glycerol + L-Serine → CMP + H+ + (2S,8S,12E,16E,20E)-2-azaniumyl-13,17,21,25-tetramethyl-5-oxido-8-{[(2E,6E,10E)-3,7,11,15-tetramethylhexadeca-2,6,10,14-tetraen-1-yl]oxy}-4,6,10-trioxa-5-phosphahexacosa-12,16,20,24-tetraen-1-oate 5-oxide  (cytosol)

8. 2,3-bis-(O-phytany)l-sn-glycerol 1-phosphate:NAD+ oxidoreductase, EC 1.3.1.101
   8 NADH + 8 H+ + 2,3-Bis-O-(geranylgeranyl)glycerol 1-phosphate → 8 NAD + (2S)-2,3-bis{[(3R,7R,11R)-3,7,11,15-tetramethylhexadecyl]oxy}propyl phosphate  (cytosol)

9. sn-Glycero-3-phosphoethanolamine glycerophosphohydrolase, EC 3.1.4.2, 3.1.4.46
   H2O + Glycerophosphoethanolamine → H+ + Glycerol-3-phosphate + Aminoethanol  (cytosol)
   Genes: LPHMCO_13635

Genes: LPHMCO_06805, LPHMCO_13635

Subsystem: Glycerophospholipid metabolism